AGORA2 Escherichia coli 99 0670: Vitamin B6 metabolism
Organism: Escherichia coli 99 0670
15 reactions and 23 genes.

reaction | equation | compartment | EC | gene rule | PMID
Erythrose 4-phosphate dehydrogenase | D-Erythrose 4-phosphate + H2O + NAD+ ⇌ 4-Phospho-D-erythronate + 2 H+ + NADH | cytosol | 1.2.1.72 | (BC77_RS12260 or BC77_RS14060 or BC77_RS23850) or (BC77_RS06280 or WP_000218480.1) | -
Erythronate 4-phosphate (4per) dehydrogenase | 4-Phospho-D-erythronate + NAD+ ⇌ H+ + NADH + 2-Oxo-3-hydroxy-4-phosphobutanoate | cytosol | 1.1.1.290 | 1005423.3.3229_3.peg | -
O-Phospho-4-hydroxy-L-threonine:2-oxoglutarate aminotransferase | L-glutamate + 2-Oxo-3-hydroxy-4-phosphobutanoate ⇌ 2-Oxoglutarate + O-Phospho-4-hydroxy-L-threonine | cytosol | 2.6.1.52 | 1005423.3.1304.peg | -
4-Hydroxy-L-threonine synthase | H2O + O-Phospho-4-hydroxy-L-threonine → 4-Hydroxy-L-threonine + phosphate | cytosol | 4.2.3.1 | WP_000781063.1 or BC77_RS22650 | -
NAD-dependent threonine 4-phosphate dehydrogenase | NAD+ + O-Phospho-4-hydroxy-L-threonine ⇌ 2-Amino-3-oxo-4-phosphonooxybutyrate + H+ + NADH | cytosol | 1.1.1.262 | 1005423.3.315_6.peg | -
4-hydroxythreonine-4-phosphate dehydrogenase | 2-Amino-3-oxo-4-phosphonooxybutyrate + H+ → 3-Amino-2-oxopropyl phosphate + CO2 | cytosol | 1.1.1.262 | BC77_RS22410 or WP_000241259.1 | -
pyridoxine 5-phosphate synthase | 3-Amino-2-oxopropyl phosphate + 1-deoxy-D-xylulose 5-phosphate → 2 H2O + H+ + Pyridoxine 5-phosphate + phosphate | cytosol | 2.6.99.2 | 1005423.3.3530.peg | -
Pyridoxine 5-Phosphate Oxidase | O2 + Pyridoxine 5-phosphate → Hydrogen peroxide + Pyridoxal 5-phosphate | cytosol | 1.4.3.5 | 1005423.3.2442.peg | -
Pyridoxal 5-Phosphate Phosphatase | H2O + Pyridoxal 5-phosphate → phosphate + Pyridoxal | cytosol | 3.1.3.74 | 1005423.3.1102_16.peg | -
Pyridoxal Kinase | ATP + Pyridoxal → ADP + H+ + Pyridoxal 5-phosphate | cytosol | 2.7.1.35 | 1005423.3.2440_11.peg or 1005423.3.3381_11.peg | -
pyridoxine 5-phosphate oxidase (anaerboic | NAD+ + Pyridoxine 5-phosphate → H+ + NADH + Pyridoxal 5-phosphate | cytosol | 1.4.3.5 | - | -
4-(phosphonooxy)threonine:NAD oxidoreductase | NAD+ + O-Phospho-4-hydroxy-L-threonine ⇌ 3-Amino-2-oxopropyl phosphate + CO2 + NADH | cytosol | - | WP_000241259.1 or BC77_RS22410 | -
Pyridoxamine Kinase | ATP + Pyridoxamine → ADP + H+ + Pyridoxamine 5-phosphate | cytosol | 2.7.1.35 | (WP_001302086.1 or BC77_RS12980 or BC77_RS08670) or (WP_000241671.1 or BC77_RS22655) | -
Pyridoxamine 5-Phosphate Oxidase | H2O + O2 + Pyridoxamine 5-phosphate → Hydrogen peroxide + Ammonium + Pyridoxal 5-phosphate | cytosol | 1.4.3.5 | BC77_RS12970 | -
Pyridoxine Kinase | ATP + Pyridoxine → ADP + H+ + Pyridoxine 5-phosphate | cytosol | 2.7.1.35 | (WP_001302086.1 or BC77_RS12980 or BC77_RS08670) or (WP_000241671.1 or BC77_RS22655) | -

Genes: WP_000781063.1, BC77_RS22650, BC77_RS22410, WP_000241259.1, BC77_RS12260, BC77_RS14060, BC77_RS23850, BC77_RS06280, WP_000218480.1, 1005423.3.1304.peg, 1005423.3.2442.peg, 1005423.3.3530.peg, 1005423.3.3229_3.peg, 1005423.3.315_6.peg, BC77_RS12970, WP_001302086.1, BC77_RS12980, BC77_RS08670, WP_000241671.1, BC77_RS22655, 1005423.3.2440_11.peg, 1005423.3.3381_11.peg, 1005423.3.1102_16.peg